Path2Models BMID000000141789: Reactions with no subsystem (part 4 of 4)
Organism: Helicobacter pylori (strain HPAG1)
458 reactions and 285 genes.

- a DNA containing 6-O-methylguanine + peptidyl-cysteine <-> DNA (without 6-O-methylguanine) + a protein-S-methyl-L-cysteine in the intracellular. MNXR61487_i (EC 2.1.1.63), encoded by MetaCyc_GH1F_669_MONOMER.
- ADP + single-stranded DNA + phosphate <-> a supercoiled duplex DNA + ATP in the intracellular. MNXR63871_i, encoded by MetaCyc_GH1F_1343_MONOMER or MetaCyc_GH1F_1430_MONOMER.
- a cis-Δ3-decenoyl-[acp] <-> a trans-Δ2-decenoyl-[acp] in the intracellular. MNXR20037_i (EC 5.3.3.14), no gene assigned.
- H(+) + serine zwitterion + phosphate <-> H(+) + O-phosphonatooxyserine(2-) + H2O in the intracellular. MNXR56429_i (EC 3.1.3.3), encoded by MetaCyc_GH1F_647_MONOMER.
- AMP + RNase II substrate with no poly-A tail <-> RNase II poly-A substrate mRNA in the intracellular. MNXR24324_i (EC 3.1.13.1), encoded by MetaCyc_GH1F_1365_MONOMER.
- glycine + L-tyrosine zwitterion + L-aspartate(1-) + L-lysinium(1+) + L-threonine zwitterion + L-isoleucine zwitterion + L-leucine zwitterion + L-valine zwitterion + L-argininium(1+) + L-asparagine zwitterion + glutamate(1-) + L-glutamine zwitterion + L-proline + L-histidine zwitterion + L-alanine zwitterion + L-serine + L-cysteine zwitterion + L-methionine zwitterion + L-phenylalanine + L-tryptophan zwitterion + AMP + GMP(3-) + CMP + UMP(2-) + dAMP + dGMP(2-) + dCMP(2-) + dTMP + glycogen + ATP -> ADP + phosphate + biomass in the biomass. BIOMASS_REACTION, no gene assigned.
- ATP + long chain polyphosphate <-> long chain polyphosphate + ADP in the intracellular. MNXR20651_i (EC 2.7.4.1), encoded by MetaCyc_GH1F_447_MONOMER.